D-Glutamine and D-glutamate metabolism in Burkholderia gladioli (strain BSR3)
Subsystem of Path2Models BMID000000140602, a genome-scale metabolic model of Burkholderia gladioli (strain BSR3). It holds 7 reactions and 22 genes.
The model assigns no subsystems; reactions are grouped by the KEGG pathway of their KEGG reaction, so a group may be only a fragment of its pathway. Arrows are two-way because the pipeline did not curate directions.

1. L-Glutamine amidohydrolase, EC 1.4.1.13, 1.4.7.1, 3.5.1.2, 3.5.1.38, 4.3.3.6, 6.3.5.4, 6.3.5.5
   H2O + L-glutamine zwitterion ⇌ NH4(+) + L-glutamate  (intracellular)
   Genes: bgla_2g23590 or bgla_1g07120 or bgla_1g28260 or bgla_1g28370 or MetaCyc_GHSQ_5736_MONOMER or MetaCyc_GHSQ_6334_MONOMER or MetaCyc_GHSQ_6792_MONOMER or MetaCyc_GHSQ_366_MONOMER or MetaCyc_GHSQ_642_MONOMER or MetaCyc_GHSQ_1364_MONOMER or MetaCyc_GHSQ_1366_MONOMER or MetaCyc_GHSQ_3106_MONOMER

2. L-glutamate:NAD+ oxidoreductase (deaminating), EC 1.4.1.2, 1.4.1.3, 1.4.1.4
   H2O + NAD(+) + L-glutamate ⇌ H(+) + NADH(2-) + NH4(+) + 2-oxoglutarate  (intracellular)
   Genes: bgla_1g05960 or bgla_1g03590 or bgla_2g17640

3. L-Glutamate:NADP+ oxidoreductase (deaminating), EC 1.4.1.13, 1.4.1.2, 1.4.1.3, 1.4.1.4
   H2O + NADP(+) + L-glutamate ⇌ H(+) + NH4(+) + 2-oxoglutarate + NADPH  (intracellular)
   Genes: bgla_1g05960 or bgla_1g03590 or bgla_2g17640 or MetaCyc_GHSQ_5736_MONOMER or MetaCyc_GHSQ_366_MONOMER or MetaCyc_GHSQ_642_MONOMER or MetaCyc_GHSQ_613_MONOMER

4. D-Glutamine amidohydrolase, EC 3.5.1.2, 3.5.1.35, 3.5.1.38
   NH4(+) + D-glutamate ⇌ D-glutamine + H2O  (intracellular)
   Genes: bgla_1g07120 or bgla_2g23590

5. glutamate racemase, EC 5.1.1.3
   L-glutamate ⇌ D-glutamate  (intracellular)
   Genes: bgla_1g28730 or MetaCyc_GHSQ_2927_MONOMER

6. UDP-N-acetylmuramoyl-L-alanine:D-glutamate ligase(ADP-forming), EC 6.3.2.9
   H(+) + ADP + phosphate + UDP-N-acetylmuramoyl-L-alanyl-D-glutamate(4-) ⇌ UDP-N-acetylmuramoyl-L-alaninate(3-) + ATP + D-glutamate  (intracellular)
   Genes: bgla_1g04970 or MetaCyc_GHSQ_511_MONOMER

7. UDP-N-acetylmuramate:L-alanine ligase (ADP-forming), EC 6.3.2.8
   H(+) + UDP-N-acetylmuramoyl-L-alaninate(3-) + ADP + phosphate ⇌ ATP + L-alanine zwitterion + UDP-N-acetyl-alpha-D-muramate  (intracellular)
   Genes: bgla_1g05000 or MetaCyc_GHSQ_514_MONOMER